One subsystem of 241209_NGAM_coef_update_GAM (AzizBenA/iABA974_SoF1_GEM), a genome-scale metabolic model of an organism or community that the file does not name: 9 reactions and 15 genes.
The model file names no subsystems; reactions are grouped by the subsystem or pathway that their identifiers have in BiGG, VMH, KEGG or MetaCyc, so a group may be only a fragment of its pathway.

1. 3-hydroxyacyl-CoA dehydratase (3-hydroxyisobutyryl-CoA) (mitochondria), EC 4.2.1.17
   2-Methylprop-2-enoyl-CoA + H2O -> (S)-3-Hydroxyisobutyryl-CoA  (cytosol)
   Genes: AAFOLC_07745 or AAFOLC_11600 or AAFOLC_21930

2. 2 Methylprop 2 enoyl CoA  2 Methylbut 2 enoyl CoA, EC 4.2.1.17
   Trans-2-Methylbut-2-enoyl-CoA + H2O -> (S)-3-Hydroxy-2-methylbutyryl-CoA  (cytosol)
   Genes: AAFOLC_07745 or AAFOLC_10700 or AAFOLC_11600 or AAFOLC_14765 or AAFOLC_21930

3. 3 hydroxyacyl CoA dehydrogenase  2 Methylacetoacetyl CoA, EC 1.1.1.178, 1.1.1.35
   (S)-3-Hydroxy-2-methylbutyryl-CoA + NAD+ <-> 2-Methyl-3-acetoacetyl-CoA + H+ + NADH  (cytosol)
   Genes: AAFOLC_07995 or AAFOLC_15560 or AAFOLC_17065

4. 2-Methylacetyl-CoA thiolase, EC 2.3.1.16, 2.3.1.9
   2-Methyl-3-acetoacetyl-CoA + CoA -> Acetyl-CoA + Propanoyl-CoA  (cytosol)
   Genes: AAFOLC_08035 or AAFOLC_17060 or AAFOLC_20240

5. Methylcrotonoyl-CoA carboxylase, EC 6.4.1.4
   3-Methylbut-2-enoyl-CoA + ATP + Bicarbonate -> 3-Methylglutaconyl-CoA + ADP + H+ + Phosphate  (cytosol)
   Genes: (AAFOLC_02830 and AAFOLC_02840) or (AAFOLC_02830 and AAFOLC_16750)

6. Methylglutaconyl-CoA hydratase, EC 4.2.1.18
   3-Methylglutaconyl-CoA + H2O <-> Hydroxymethylglutaryl CoA  (cytosol)
   Genes: AAFOLC_02835

7. 2-oxoisovalerate dehydrogenase (acylating; 4-methyl-2-oxopentaoate), EC 1.2.1.25
   4-Methyl-2-oxopentanoate + CoA + NAD+ <-> CO2 + Isovaleryl-CoA + NADH  (cytosol)

8. 2-oxoisovalerate dehydrogenase (acylating; 3-methyl-2-oxobutanoate), EC 1.2.1.25
   3-Methyl-2-oxobutanoate + CoA + NAD+ -> CO2 + Isobutyryl-CoA + NADH  (cytosol)

9. 2-oxoisovalerate dehydrogenase (acylating; 3-methyl-2-oxopentanoate), EC 1.2.1.25
   (S)-3-Methyl-2-oxopentanoate + CoA + NAD+ -> 2-Methylbutanoyl-CoA + CO2 + NADH  (cytosol)

Genes: AAFOLC_07745, AAFOLC_11600, AAFOLC_21930, AAFOLC_10700, AAFOLC_14765, AAFOLC_07995, AAFOLC_15560, AAFOLC_17065, AAFOLC_08035, AAFOLC_17060, AAFOLC_20240, AAFOLC_02830, AAFOLC_02840, AAFOLC_16750, AAFOLC_02835

Subsystem: Valine, leucine and isoleucine degradation